One subsystem of Path2Models BMID000000142681, a genome-scale metabolic model of Escherichia coli (strain ATCC 33849 / DSM 4235 / NCIB 12045 / K12 / DH1): 3 reactions and 4 genes.
The model assigns no subsystems; reactions are grouped by the KEGG pathway of their KEGG reaction, so a group may be only a fragment of its pathway. Arrows are two-way because the pipeline did not curate directions.

1. retinol:NAD+ oxidoreductase, EC 1.1.1.1, 1.1.1.105
   H(+) + NADH(2-) + retinal <=> all-trans-retinol + NAD(+)  (intracellular)
   Genes: ECDH1ME8569_0343 or ECDH1ME8569_1421
   KEGG R02124

2. retinol: NADP+ oxidoreductase, EC 1.1.1.-, 1.1.1.105, 1.1.1.300
   H(+) + retinal + NADPH <=> all-trans-retinol + NADP(+)  (intracellular)
   Genes: ECDH1ME8569_0343 or ECDH1ME8569_1421
   KEGG R08379

3. retinyl-palmitate palmitohydrolase, EC 3.1.1.-, 3.1.1.1, 3.1.1.13, 3.1.1.21, 3.1.1.3, 3.1.1.64
   H2O + all-trans-retinyl palmitate <=> H(+) + palmitate + all-trans-retinol  (intracellular)
   Genes: MetaCyc_GJMW_1541_MONOMER or MetaCyc_GJMW_3319_MONOMER
   KEGG R02368

Genes: ECDH1ME8569_0343, ECDH1ME8569_1421, MetaCyc_GJMW_1541_MONOMER, MetaCyc_GJMW_3319_MONOMER

Subsystem: Retinol metabolism